KBase model GCF_001543285.1: Pantothenate and CoA biosynthesis
Organism: Aerococcus viridans
11 reactions and 6 genes.
The model file names no subsystems; reactions are grouped by the subsystem or pathway that their identifiers have in BiGG, VMH, KEGG or MetaCyc, so a group may be only a fragment of its pathway.

1. CoA:apo-[acyl-carrier-protein] pantetheinephosphotransferase (rxn06023_c0), EC 2.7.8.-, 2.7.8.7
   CoA + apo-ACP <=> Adenosine 3-5-bisphosphate + ACP  (cytosol)
   Genes: acpS [AWM76_RS01605]
   KEGG R01625

2. ATP:pantothenate 4'-phosphotransferase (rxn12510_c0), EC 2.7.1.33
   ATP + PAN <=> ADP + H+ + 4-phosphopantothenate  (cytosol)
   Genes: coaA [AWM76_RS04380]
   KEGG R03018

3. (R)-4'-Phosphopantothenate:L-cysteine ligase (rxn09177_c0), EC 6.3.2.5
   CTP + L-Cysteine + 4-phosphopantothenate => PPi + CMP + 2 H+ + (R)-4'-Phosphopantothenoyl-L-cysteine  (cytosol)
   Genes: coaBC [AWM76_RS07790]
   KEGG R04231

4. N-[(R)-4'-Phosphopantothenoyl]-L-cysteine carboxy-lyase (rxn02341_c0), EC 4.1.1.36
   H+ + (R)-4'-Phosphopantothenoyl-L-cysteine => CO2 + Phosphopantetheine  (cytosol)
   Genes: coaBC [AWM76_RS07790]
   KEGG R03269

5. ATP:pantetheine-4'-phosphate adenylyltransferase (rxn02175_c0), EC 2.7.7.3
   ATP + Phosphopantetheine <=> PPi + Dephospho-CoA  (cytosol)
   Genes: coaD [AWM76_RS07605]
   KEGG R03035

6. ATP:dephospho-CoA 3'-phosphotransferase (rxn00100_c0), EC 2.7.1.24
   ATP + Dephospho-CoA => ADP + CoA + H+  (cytosol)
   Genes: coaE [AWM76_RS03155]
   KEGG R00130

7. (R)-4'-Phosphopantothenate:L-cysteine ligase (rxn12512_c0), EC 6.3.2.5, 6.3.2.51
   ATP + L-Cysteine + 4-phosphopantothenate => PPi + AMP + 2 H+ + (R)-4'-Phosphopantothenoyl-L-cysteine  (cytosol)
   Genes: coaBC [AWM76_RS07790]
   KEGG R04230

8. (R)-Pantoate:NADP+ 2-oxidoreductase (rxn01790_c0), EC 1.1.1.169
   NADP + Pantoate <=> NADPH + H+ + 2-Dehydropantoate  (cytosol)
   Genes: ilvC [AWM76_RS09950]
   KEGG R02472

9. 2,3-Dihydroxy-3-methylbutanoate:NADP+ oxidoreductase (isomerizing) (rxn02186_c0), EC 1.1.1.86
   NADPH + H+ + ALCTT <=> NADP + 2,3-Dihydroxy-isovalerate  (cytosol)
   Genes: ilvC [AWM76_RS09950]
   KEGG R03051

10. 2,3-Dihydroxy-3-methylbutanoate hydro-lyase (rxn00898_c0), EC 4.2.1.9
   2,3-Dihydroxy-isovalerate => H2O + 3-Methyl-2-oxobutanoate  (cytosol)
   KEGG R01209

11. 5,10-Methylenetetrahydrofolate:3-methyl-2-oxobutanoate hydroxymethyltransferase (rxn00912_c0), EC 2.1.2.11
   H2O + 3-Methyl-2-oxobutanoate + 5-10-Methylenetetrahydrofolate => Tetrahydrofolate + 2-Dehydropantoate  (cytosol)
   KEGG R01226

Genes: coaBC, coaE, coaD, acpS, coaA, ilvC